245018.3 (emmamglass/ProbioticsAndWomensHealth): Pentose phosphate pathway
Organism: Anaerostipes hadrus
17 reactions and 40 genes.
The model file names no subsystems; reactions are grouped by the subsystem or pathway that their identifiers have in BiGG, VMH, KEGG or MetaCyc, so a group may be only a fragment of its pathway.
Gene identifiers with a prefix, such as mew:MSWAN_0280, appear to be sequence matches in KEGG and can belong to other species.

- D-arabino-6-Phospho-hex-3-ulose ⇌ 6-O-phosphonato-beta-D-fructofuranose in the cytosol. D-Arabino-Hex-3-Ulose-6-Phosphate Isomerase (EC 5.3.1.27), encoded by mew:MSWAN_0280 or apak:AP3564_06150 or seh:SeHA_C3252.
- D-Xylulose5-phosphate + D-Erythrose4-phosphate ⇌ Glyceraldehyde3-phosphate + 6-O-phosphonato-beta-D-fructofuranose in the cytosol. D-Fructose 6-phosphate:D-glyceraldehyde-3-phosphate glycolaldehyde transferase (EC 2.2.1.1), encoded by bprl:CL2_24570 or apv:Apar_0129 or bprl:CL2_23280 or arf:AR1Y2_0751 or bprl:CL2_23290.
- deoxyribose-5-phosphate ⇌ Acetaldehyde + Glyceraldehyde3-phosphate in the cytosol. 2-Deoxy-D-Ribose-5-Phosphate Acetaldehyde-Lyase (D-Glyceraldehyde-3-Phosphate-Forming) (EC 4.1.2.4), encoded by bprl:CL2_22970 or bprl:CL2_24340 or bprl:CL2_16450 or rum:CK1_26920.
- D-Xylulose5-phosphate + alpha-D-Ribose 5-phosphate ⇌ Sedoheptulose7-phosphate + Glyceraldehyde3-phosphate in the cytosol. Transketolase (EC 2.2.1.1), encoded by bprl:CL2_24570 or apv:Apar_0129 or bprl:CL2_23280 or arf:AR1Y2_0751 or bprl:CL2_23290.
- Glyceraldehyde3-phosphate + Sedoheptulose7-phosphate ⇌ D-fructose-6-phosphate + D-Erythrose4-phosphate in the cytosol. Transaldolase (EC 2.2.1.2), encoded by bprl:CL2_24550 or ebm:SG0102_08640.
- D-Ribose + ATP ⇌ ADP + H+ + ribose-5-phosphate in the cytosol. Ribokinase (EC 2.7.1.15), encoded by bprl:CL2_28600 or bprl:CL2_21910 or pvl:AOB99_08105 or sera:Ser39006_001455 or blau:DQQ01_03490 or ctet:BN906_00958 or pvg:CRN77_12695 or mbj:KQ51_01759 or ddc:Dd586_3831.
- ribose-5-phosphate ⇌ D-Ribulose5-phosphate in the cytosol. 5-phosphoribose isomerase (EC 5.3.1.6), encoded by arf:AR1Y2_1236 or pcay:FRD00_24375 or bprl:CL2_22070 or bprl:CL2_02550 or bprl:CL2_01600.
- D-Ribulose5-phosphate ⇌ D-Xylulose5-phosphate in the cytosol. Erythrose-4-Phosphate Epimerase (EC 5.1.3.1), encoded by bprl:CL2_05600 or bprl:CL2_16750.
- 6-Phospho-D-gluconate + NADP ⇌ NADPH + CO2 + D-Ribulose5-phosphate in the cytosol. Phosphogluconate Dehydrogenase (Decarboxylating) (EC 1.1.1.351, 1.1.1.44), encoded by mkr:MKOR_00050 or snu:SPNA45_01674.
- ATP + ribose-5-phosphate ⇌ AMP + H+ + PRPP in the cytosol. 5-phosphoribose pyrophosphorylase (EC 2.7.6.1), encoded by bprl:CL2_18930.
- Glycerate + ATP ⇌ ADP + H+ + 2-Phospho-D-glycerate in the cytosol. ATP:(R)-glycerate 2-phosphotransferase (EC 2.7.1.-, 2.7.1.165, 2.7.1.31), encoded by bprl:CL2_21850.
- Ribose 1-phosphate ⇌ alpha-D-Ribose 5-phosphate in the cytosol. Phosphoglucomutase (EC 5.4.2.2, 5.4.2.7), encoded by bprl:CL2_29560 or stur:STURON_00823 or bprl:CL2_20460.
- deoxyribose-1-phosphate ⇌ deoxyribose-5-phosphate in the cytosol. 2-Deoxy-D-ribose 1-phosphate 1,5-phosphomutase (EC 5.4.2.7), encoded by bprl:CL2_29560.
- ADP + H+ + deoxyribose-5-phosphate ⇌ Thyminose + ATP in the cytosol. Deoxyribokinase (EC 2.7.1.15), encoded by bprl:CL2_28600 or bprl:CL2_21910 or pvl:AOB99_08105 or sera:Ser39006_001455 or blau:DQQ01_03490 or ctet:BN906_00958 or pvg:CRN77_12695 or mbj:KQ51_01759 or ddc:Dd586_3831.
- ATP + 2-keto-3-deoxygluconate ⇌ 2-Dehydro-3-deoxy-D-galactonate 6-phosphate + ADP + H+ in the cytosol. ATP:2-dehydro-3-deoxy-D-gluconate 6-phosphotransferase (EC 2.7.1.45), encoded by dai:Desaci_1151.
- GLCN + NADP ⇌ 2-Dehydro-D-gluconate + NADPH + H+ in the cytosol. D-Gluconate:Nadp+ 2-Oxidoreductase (EC 1.1.1.215), encoded by halu:HUG12_08345.
- ATP + GLCN ⇌ ADP + H+ + 6-Phospho-D-gluconate in the cytosol. Gluconokinase (EC 2.7.1.12), encoded by pstu:UIB01_10980.

Genes: arf:AR1Y2_1236, pcay:FRD00_24375, bprl:CL2_22070, bprl:CL2_02550, bprl:CL2_01600, mew:MSWAN_0280, apak:AP3564_06150, seh:SeHA_C3252, bprl:CL2_22970, bprl:CL2_24340, bprl:CL2_16450, rum:CK1_26920, bprl:CL2_28600, bprl:CL2_21910, pvl:AOB99_08105, sera:Ser39006_001455, blau:DQQ01_03490, ctet:BN906_00958, pvg:CRN77_12695, mbj:KQ51_01759, ddc:Dd586_3831, bprl:CL2_21850, bprl:CL2_29560, stur:STURON_00823, bprl:CL2_20460, bprl:CL2_24570, apv:Apar_0129, bprl:CL2_23280, arf:AR1Y2_0751, bprl:CL2_23290, bprl:CL2_18930, dai:Desaci_1151, bprl:CL2_05600, bprl:CL2_16750, halu:HUG12_08345, mkr:MKOR_00050, snu:SPNA45_01674, bprl:CL2_24550, ebm:SG0102_08640, pstu:UIB01_10980